One subsystem of AGORA2 Streptococcus agalactiae FSL C1 494, a genome-scale metabolic model of Streptococcus agalactiae FSL C1 494, version 2.01: 3 reactions and 5 genes.

1. geranial:NAD+ oxidoreductase
   H2O + NAD+ + trans-Citral <=> Geranic acid + 2 H+ + NADH  (cytosol)
   Genes: SAG0024_RS114580 or WP_000542446.1

2. 3-hydroxy-5-methylhex-4-enoyl-CoA:NAD+ oxidoreductase
   3-Hydroxy-5-methylhex-4-enoyl-CoA + NAD+ <=> 5-Methyl-3-oxo-4-hexenoyl-CoA + H+ + NADH  (cytosol)
   Genes: SAG0024_RS117515

3. 3-hydroxy-3-(4-methylpent-3-en-1-yl)glutaryl-CoA acetate-lyase
   3-Hydroxy-3-(4-methylpent-3-en-1-yl)glutaryl-CoA <=> 7-Methyl-3-oxo-6-octenoyl-CoA + Acetate  (cytosol)
   Genes: SAG0024_RS121220 or WP_000654092.1

Subsystem: Geraniol degradation